Tetrahydrobiopterin metabolism in Homo sapiens
Subsystem of Context-specific HBEC model from Recon3D via FASTCORE (MSBIDynamics/HMPV-Host-VBOF), a genome-scale metabolic model of Homo sapiens. It holds 15 reactions and 6 genes.

reaction | equation | compartment | EC | gene rule | PMID
GTPCIn: GTP Cyclohydrolase I, Nuclear | Water + Guanosine-5'-Triphosphate → Proton + Formate + 7,8-Dihydroneopterin 3-Triphosphate | nucleus | 3.5.4.16 | GCH1 | 10727395
PTHPSn: 6-Pyruvoyltetrahydropterin Synthase, Nuclear | 7,8-Dihydroneopterin 3-Triphosphate → Triphosphate + 6-Pyruvoyl-5,6,7,8-Tetrahydropterin | nucleus | 4.2.3.12 | PTS | 10727395
SPRn: Sepiapterin Reductase, Nuclear | 2 Proton + 6-Pyruvoyl-5,6,7,8-Tetrahydropterin + 2 Nicotinamide Adenine Dinucleotide Phosphate - Reduced → 2 Nicotinamide Adenine Dinucleotide Phosphate + 5,6,7,8-Tetrahydrobiopterin | nucleus | 1.1.1.153 | SPR | 10727395, 14729142
THBPT4ACAMDASE: Tetrahydrobiopterin-4A-Carbinolamine Dehydratase | 4A-Hydroxytetrahydrobiopterin → Water + 6,7-Dihydrobiopterin | cytoplasm | 4.2.1.96 | PCBD1 or PCBD1 | 10727395
DHPR: 6, 7-Dihydropteridine Reductase | Proton + Nicotinamide Adenine Dinucleotide - Reduced + 6,7-Dihydrobiopterin → Nicotinamide Adenine Dinucleotide + 5,6,7,8-Tetrahydrobiopterin | cytoplasm | 1.5.1.34 | QDPR | 10727395
r0398: NADPH:6, 7-Dihydropteridine Oxidoreductase Ec:1.5.1.34 | Proton + Nicotinamide Adenine Dinucleotide Phosphate - Reduced + 6,7-Dihydrobiopterin → Nicotinamide Adenine Dinucleotide Phosphate + 5,6,7,8-Tetrahydrobiopterin | cytoplasm | 1.5.1.34 | QDPR | 7317032
RE0830C: 4A-Hydroxytetrahydrobiopterin Dehydratase | 4A-Hydroxytetrahydrobiopterin ⇌ Water + Quinonoid Dihydrobiopterin | cytoplasm | 4.2.1.96 | - | 10727395, 1355046, 1988938
RE0830N: 4A-Hydroxytetrahydrobiopterin Dehydratase | 4A-Hydroxytetrahydrobiopterin ⇌ Water + Quinonoid Dihydrobiopterin | nucleus | 4.2.1.96 | PCBD1 or PCBD2 | 10727395, 1355046, 1988938
RE2660N: 4A-Hydroxytetrahydrobiopterin Dehydratase | O2-4A-Cyclic-Tetrahydrobiopterin ⇌ Quinonoid Dihydrobiopterin | nucleus | 4.2.1.96 | PCBD1 or PCBD2 | 8921004
RE1709N: 4A-Hydroxytetrahydrobiopterin Dehydratase | 4A-Hydroxytetrahydrobiopterin ⇌ Water + O2-4A-Cyclic-Tetrahydrobiopterin | nucleus | 4.2.1.96 | PCBD1 or PCBD2 | 10727395, 8921004
GTPCI: GTP Cyclohydrolase I | Water + Guanosine-5'-Triphosphate → Proton + Formate + 7,8-Dihydroneopterin 3-Triphosphate | cytoplasm | 3.5.4.16 | GCH1 | 10727395
PTHPS: 6-Pyruvoyltetrahydropterin Synthase | 7,8-Dihydroneopterin 3-Triphosphate → Triphosphate + 6-Pyruvoyl-5,6,7,8-Tetrahydropterin | cytoplasm | 4.2.3.12 | PTS | 10727395
SPR: Sepiapterin Reductase | 2 Proton + 2 Nicotinamide Adenine Dinucleotide Phosphate - Reduced + 6-Pyruvoyl-5,6,7,8-Tetrahydropterin → 2 Nicotinamide Adenine Dinucleotide Phosphate + 5,6,7,8-Tetrahydrobiopterin | cytoplasm | 1.1.1.153 | SPR | 10727395
r0673: 6-Lactoyl-5, 6, 7, 8-Tetrahydropterin:NADP+ 2-Oxidoreductase | Proton + Nicotinamide Adenine Dinucleotide Phosphate - Reduced + 6-Pyruvoyl-5,6,7,8-Tetrahydropterin → Nicotinamide Adenine Dinucleotide Phosphate + 6-Lactoyl-5,6,7,8-Tetrahydropterin | cytoplasm | 1.1.1.220 | SPR | 1883349, 2511841
r0402: Tetrahydrobiopterin:NADP+ Oxidoreductase | Proton + Nicotinamide Adenine Dinucleotide Phosphate - Reduced + 6-Lactoyl-5,6,7,8-Tetrahydropterin → Nicotinamide Adenine Dinucleotide Phosphate + 5,6,7,8-Tetrahydrobiopterin | cytoplasm | 1.1.1.153 | SPR | 1883349

Genes: GCH1, PTS, SPR, PCBD1, PCBD2, QDPR